# Ubiquinone and other terpenoid-quinone biosynthesis - Microbulbifer sp. GL-2
KEGG pathway micz00130
Organism: Microbulbifer sp. GL-2 (Prokaryotes > Bacteria > other Gammaproteobacteria > Microbulbifer)
Derived from the reference map by orthology, which does not show that the pathway is active here.
Class: Metabolism > Metabolism of cofactors and vitamins

Ubiquinone biosynthesis, prokaryotes, chorismate (+ polyprenyl-PP) => ubiquinol (module M00117, complete in this genome)
1. Chorismate <=> 4-Hydroxybenzoate. 4-Hydroxybenzoate + Pyruvate <=> Chorismate (R01302, EC 4.1.3.40). Catalysed by chorismate lyase: ubiC (GL2_14450).
2. 4-Hydroxybenzoate + all-trans-Polyprenyl diphosphate => 4-Hydroxy-3-polyprenylbenzoate. all-trans-Polyprenyl diphosphate + 4-Hydroxybenzoate <=> 4-Hydroxy-3-polyprenylbenzoate + Diphosphate (R05000, EC 2.5.1.39). Catalysed by 4-hydroxybenzoate polyprenyltransferase: ubiA (GL2_14440).
3. 4-Hydroxy-3-polyprenylbenzoate => 2-Polyprenylphenol. 2-Polyprenylphenol + CO2 <=> 4-Hydroxy-3-polyprenylbenzoate (R04985, EC 4.1.1.98). Catalysed by 4-hydroxy-3-polyprenylbenzoate decarboxylase: ubiD (GL2_11370); flavin prenyltransferase: ubiX (GL2_22100).
4. 2-Polyprenylphenol => 2-Polyprenyl-6-hydroxyphenol. 2-Polyprenylphenol + NADPH + H+ + Oxygen <=> 2-Polyprenyl-6-hydroxyphenol + NADP+ + H2O (R08768, EC 1.14.13.240). Catalysed by 2-polyprenylphenol 6-hydroxylase: GL2_17400.
5. 2-Polyprenyl-6-hydroxyphenol => 2-Polyprenyl-6-methoxyphenol. 2-Polyprenyl-6-hydroxyphenol + S-Adenosyl-L-methionine <=> 2-Polyprenyl-6-methoxyphenol + S-Adenosyl-L-homocysteine (R08769, EC 2.1.1.222). Catalysed by 2-polyprenyl-6-hydroxyphenyl methylase / 3-demethylubiquinone-9 3-methyltransferase: ubiG (GL2_42850).
6. 2-Polyprenyl-6-methoxyphenol => 2-Methoxy-6-all-trans-polyprenyl-1,4-benzoquinol. 2-Polyprenyl-6-methoxyphenol + Oxygen <=> 2-Methoxy-6-all-trans-polyprenyl-1,4-benzoquinol + H2O (R12658, EC 1.14.13.-). Catalysed by 2-octaprenyl-6-methoxyphenol hydroxylase: ubiH (GL2_17390).
7. 2-Methoxy-6-all-trans-polyprenyl-1,4-benzoquinol => 5-Methoxy-2-methyl-3-(all-trans-polyprenyl)benzene-1,4-diol. S-Adenosyl-L-methionine + 2-Methoxy-6-all-trans-polyprenyl-1,4-benzoquinol <=> S-Adenosyl-L-homocysteine + 5-Methoxy-2-methyl-3-(all-trans-polyprenyl)benzene-1,4-diol (R09737, EC 2.1.1.201). Catalysed by demethylmenaquinone methyltransferase / 2-methoxy-6-polyprenyl-1,4-benzoquinol methylase: ubiE (GL2_15060).
8. 5-Methoxy-2-methyl-3-(all-trans-polyprenyl)benzene-1,4-diol => 3-Demethylubiquinol. 5-Methoxy-2-methyl-3-(all-trans-polyprenyl)benzene-1,4-diol + Reduced acceptor + Oxygen <=> 3-Demethylubiquinol + Acceptor + H2O (R12067, EC 1.14.99.60). Catalysed by 3-demethoxyubiquinol 3-hydroxylase: coq7 (GL2_09210).
9. 3-Demethylubiquinol => Ubiquinol. S-Adenosyl-L-methionine + 3-Demethylubiquinol <=> S-Adenosyl-L-homocysteine + Ubiquinol (R12657, EC 2.1.1.64). Catalysed by 2-polyprenyl-6-hydroxyphenyl methylase / 3-demethylubiquinone-9 3-methyltransferase: ubiG.

Further reactions
- 1,4-Dihydroxy-2-naphthoyl-CoA => 1,4-Dihydroxy-2-naphthoate. 1,4-Dihydroxy-2-naphthoyl-CoA + H2O <=> 1,4-Dihydroxy-2-naphthoate + CoA (R07262, EC 3.1.2.28). Catalysed by 1,4-dihydroxy-2-naphthoyl-CoA hydrolase: GL2_18460.
- Demethylmenaquinol => Menaquinol. Demethylmenaquinol + S-Adenosyl-L-methionine <=> Menaquinol + S-Adenosyl-L-homocysteine (R09736, EC 2.1.1.163). Catalysed by demethylmenaquinone methyltransferase / 2-methoxy-6-polyprenyl-1,4-benzoquinol methylase: ubiE.
- Phylloquinone => Phylloquinol. Phylloquinone + NADH + H+ <=> Phylloquinol + NAD+ (R03816, EC 1.6.5.2). Catalysed by NAD(P)H dehydrogenase (quinone): wrbA (GL2_27540), GL2_37830.
- Links 2-Polyprenyl-3-methyl-6-methoxy-1,4-benzoquinone and 2-Polyprenyl-3-methyl-5-hydroxy-6-methoxy-1,4-benzoquinone. 2-Polyprenyl-3-methyl-6-methoxy-1,4-benzoquinone + Reduced acceptor + Oxygen <=> 2-Polyprenyl-3-methyl-5-hydroxy-6-methoxy-1,4-benzoquinone + Acceptor + H2O (R08775, EC 1.14.13.-). Catalysed by 3-demethoxyubiquinol 3-hydroxylase: coq7.
- Menaquinone => Menaquinol. Menaquinone + H+ + NADH <=> Menaquinol + NAD+ (R02964, EC 1.6.5.2). Catalysed by NAD(P)H dehydrogenase (quinone): wrbA, GL2_37830.
- 3-(4-Hydroxyphenyl)pyruvate => Homogentisate. 3-(4-Hydroxyphenyl)pyruvate + Oxygen <=> Homogentisate + CO2 (R02521, EC 1.13.11.27). Catalysed by 4-hydroxyphenylpyruvate dioxygenase: GL2_12440.
- 4-Hydroxybenzoyl-CoA => 4-Hydroxybenzoate. 4-Hydroxybenzoyl-CoA + H2O <=> 4-Hydroxybenzoate + CoA (R01301, EC 3.1.2.23). Catalysed by 4-hydroxybenzoyl-CoA thioesterase: GL2_06410.
- 2-Polyprenyl-6-methoxyphenol + Oxygen <=> 2-Polyprenyl-6-methoxy-1,4-benzoquinone + H2O (R08773, EC 1.14.13.-). Catalysed by 2-octaprenyl-6-methoxyphenol hydroxylase: ubiH.
- 2-Polyprenyl-6-methoxy-1,4-benzoquinone + S-Adenosyl-L-methionine <=> 2-Polyprenyl-3-methyl-6-methoxy-1,4-benzoquinone + S-Adenosyl-L-homocysteine (R08774). Catalysed by demethylmenaquinone methyltransferase / 2-methoxy-6-polyprenyl-1,4-benzoquinol methylase: ubiE.

Modules complete in this genome
- Ubiquinone biosynthesis, prokaryotes, chorismate (+ polyprenyl-PP) => ubiquinol (M00117)
